One subsystem of KBase model GCF_000018685.1, a genome-scale metabolic model of Lachnoclostridium phytofermentans ISDg: 8 reactions and 8 genes.
The model file names no subsystems; reactions are grouped by the subsystem or pathway that their identifiers have in BiGG, VMH, KEGG or MetaCyc, so a group may be only a fragment of its pathway.

1. acetyl-CoA:3-methyl-2-oxobutanoate C-acetyltransferase (thioester-hydrolysing, carboxymethyl-forming), EC 2.3.3.13, 4.1.3.12
   H2O + Acetyl-CoA + 3-Methyl-2-oxobutanoate -> CoA + H+ + 2-Isopropylmalate  (cytosol)
   Genes: CPHY_RS16440 and CPHY_RS18395

2. 2-Isopropylmalate hydro-lyase, EC 4.2.1.33
   2-Isopropylmalate <-> H2O + 2-Isopropylmaleate  (cytosol)
   Genes: CPHY_RS17385 or CPHY_RS17390 or (CPHY_RS17390 and CPHY_RS17385)

3. 3-Isopropylmalate hydro-lyase, EC 4.2.1.33
   3-Isopropylmalate <-> H2O + 2-Isopropylmaleate  (cytosol)
   Genes: CPHY_RS17385 or CPHY_RS17390 or (CPHY_RS17390 and CPHY_RS17385)

4. (S)-2-Aceto-2-hydroxybutanoate:NADP+ oxidoreductase (isomerizing), EC 1.1.1.86, 5.4.99.3
   2-Aceto-2-hydroxybutanoate <-> (R)-3-Hydroxy-3-methyl-2-oxopentanoate  (cytosol)
   Genes: CPHY_RS15655

5. (R)-2,3-Dihydroxy-3-methylpentanoate:NADP+ oxidoreductase (isomerizing), EC 1.1.1.86
   NADP + 2,3-Dihydroxy-3-methylvalerate <-> NADPH + H+ + (R)-3-Hydroxy-3-methyl-2-oxopentanoate  (cytosol)
   Genes: CPHY_RS15655

6. 3-Isopropylmalate:NAD+ oxidoreductase, EC 1.1.1.85
   NAD + 3-Isopropylmalate <-> NADH + H+ + 2-isopropyl-3-oxosuccinate  (cytosol)
   Genes: CPHY_RS17400

7. (R)-2,3-Dihydroxy-3-methylpentanoate hydro-lyase, EC 4.2.1.9
   2,3-Dihydroxy-3-methylvalerate -> H2O + 3MOP  (cytosol)
   Genes: CPHY_RS17345 and CPHY_RS19820

8. (R)-2,3-Dihydroxy-3-methylbutanoate:NADP+ oxidoreductase (isomerizing), EC 1.1.1.86
   NADP + 2,3-Dihydroxy-isovalerate <-> NADPH + H+ + 2-Oxo-3-hydroxyisovalerate  (cytosol)
   Genes: CPHY_RS15655

Genes: CPHY_RS16440, CPHY_RS18395, CPHY_RS15655, CPHY_RS17385, CPHY_RS17390, CPHY_RS17400, CPHY_RS17345, CPHY_RS19820

Subsystem: Valine, leucine and isoleucine biosynthesis